AGORA2 Bacillus cereus BAG1X2 1: Fluorobenzoate degradation
Organism: Bacillus cereus BAG1X2 1
3 reactions and 1 gene.

- 3-Fluorocyclohexadiene-cis,cis-1,2-diol-1-carboxylate + NAD+ -> 3-Fluorocatechol + CO2 + NADH in the cytosol. 3-fluorocyclohexadiene-cis,cis-1,2-diol-1-carboxylate:NAD+oxidoreductase (decarboxylating), encoded by WP_016081719.1.
- 4-Fluorocyclohexadiene-cis,cis-1,2-diol-1-carboxylate + NAD+ <-> 4-Fluorocatechol + CO2 + NADH in the cytosol. 4-fluorocyclohexadiene-cis,cis-1,2-diol-1-carboxylate:NAD+oxidoreductase (decarboxylating), encoded by WP_016081719.1.
- 5-Fluorocyclohexadiene-cis,cis-1,2-diol-1-carboxylate + NAD+ <-> 4-Fluorocatechol + CO2 + NADH in the cytosol. 5-Fluorocyclohexadiene-cis,cis-1,2-diol-1-carboxylate:NAD+oxidoreductase (decarboxylating), encoded by WP_016081719.1.